29388.310 (emmamglass/ProbioticsAndWomensHealth): Glutathione metabolism
Organism: Staphylococcus capitis
8 reactions and 6 genes.
The model file names no subsystems; reactions are grouped by the subsystem or pathway that their identifiers have in BiGG, VMH, KEGG or MetaCyc, so a group may be only a fragment of its pathway.
Identifiers like scap:AYP1020_1692 are KEGG genes, often of other species, which seem to stand in for this genome's matching genes.

1. (5-Glutamyl)-peptide:amino-acid 5-glutamyltransferase (rxn11997_c), EC 2.3.2.2
   R-S-Glutathione + H2O <-> R-S-Cysteinylglycine + L-Glutamate  (cytosol)
   Genes: scap:AYP1020_1692

2. Glutathione Gamma-Glutamylaminopeptidase (rxn33431_c), EC 2.3.2.2, 3.4.19.13
   H2O + GSH <-> L-Glutamate + Cys-Gly  (cytosol)
   Genes: scap:AYP1020_1692

3. Glutathione:L-Amino-Acid 5-Glutamyltransferase (rxn05952_c), EC 2.3.2.2
   L-Amino acid + GSH <-> (5-L-Glutamyl)-L-amino acid + Cys-Gly  (cytosol)
   Genes: scap:AYP1020_1692

4. L-cysteinylglycine dipeptidase (rxn32991_c), EC 3.4.11.1, 3.4.11.2, 3.4.11.23
   H2O + Cys-Gly <-> Glycine + L-Cysteine  (cytosol)
   Genes: scap:AYP1020_0212

5. Cytosol Aminopeptidase (rxn31689_c), EC 3.4.11.1, 3.4.11.2, 3.4.11.23
   H2O + R-S-Cysteinylglycine <-> R-S-Alanine + Glycine  (cytosol)
   Genes: scap:AYP1020_0212

6. Isocitrate Dehydrogenase (Nadp+) (rxn33806_c), EC 1.1.1.42
   NADP + Isocitrate -> NADPH + CO2 + 2-Oxoglutarate  (cytosol)
   Genes: scap:AYP1020_0975

7. Glutathione Reductase (Nadph) (rxn32133_c), EC 1.6.4.2, 1.8.1.7
   Oxidized glutathione + NADPH + H+ <-> 2 GSH + NADP  (cytosol)
   Genes: llm:llmg_2331

8. GLUTATHIONE PEROXIDASE 6 (rxn33349_c), EC 1.11.1.9
   H2O2 + 2 GSH -> 2 H2O + Oxidized glutathione  (cytosol)
   Genes: scap:AYP1020_1809 or scap:AYP1020_0614